AGORA2 Bacillus cereus ISP2954: Citric acid cycle
Organism: Bacillus cereus ISP2954
25 reactions and 29 genes.

1. aconitase (half-reaction A, Citrate hydro-lyase) (ACONTa), EC 4.2.1.3
   Citrate <-> cis-Aconitate + H2O  (cytosol)
   Genes: (IGU_RS19695 or WP_000238558.1) and IGU_RS19695

2. aconitase (half-reaction B, Isocitrate hydro-lyase) (ACONTb), EC 4.2.1.3
   cis-Aconitate + H2O <-> Isocitrate  (cytosol)
   Genes: (WP_000238558.1 or IGU_RS19695) and IGU_RS19695

3. isocitrate dehydrogenase NAD irreversible (ICDHxi)
   Isocitrate + NAD+ -> 2-Oxoglutarate + CO2 + NADH  (cytosol)

4. 2-oxoglutarate synthase (rev) (OOR2r), EC 1.2.7.3
   CO2 + Reduced ferredoxin + Succinyl-CoA <-> 2-Oxoglutarate + CoA + Oxidized ferredoxin + H+  (cytosol)
   Genes: 1053215.3.4603_14.peg

5. 2-oxoglutarate dehydrogenase (r0163c), EC 1.2.4.2
   2-Oxoglutarate + H+ + Thiamine diphosphate -> 3-Carboxy-1-hydroxypropyl-ThPP + CO2  (cytosol)
   Genes: 1053215.3.1529_12.peg or 1053215.3.1530_11.peg

6. 3-Carboxy-1-hydroxypropyl-ThPP:lipoamide (3CARLPDH), EC 1.2.4.2
   3-Carboxy-1-hydroxypropyl-ThPP + lipoamide <-> S-Succinyldihydrolipoamide + Thiamine diphosphate  (cytosol)
   Genes: 1053215.3.1529_12.peg or 1053215.3.1530_11.peg

7. Isocitrate Dehydrogenase (NADP) (ICDHy), EC 1.1.1.42
   Isocitrate + NADP+ -> 2-Oxoglutarate + CO2 + NADPH  (cytosol)
   Genes: 1053215.3.5479_7.peg

8. Isocitrate lyase (ICL), EC 4.1.3.1
   Isocitrate -> glyoxylate + Succinate  (cytosol)
   Genes: 1053215.3.1331_41.peg

9. succinate dehydrogenase (SUCD1i)
   FAD + Succinate -> FADH2 + Fumarate  (cytosol)
   Genes: (IGU_RS24515 or WP_001053553.1) and (IGU_RS24510 or WP_000676750.1) and IGU_RS24505

10. fumarate reductase (FRD7), EC 1.3.99.1
   Fumarate + Ubiquinol-8 -> Ubiquinone-8 + Succinate  (cytosol)

11. succinate dehydrogenase (irreversible) (SUCDi), EC 1.3.5.2
   Ubiquinone-8 + Succinate -> Fumarate + Ubiquinol-8  (cytosol)
   Genes: 1053215.3.5399_28.peg or 1053215.3.5400_27.peg or 1053215.3.5401_32.peg

12. Fumarase (FUM), EC 4.2.1.2
   Fumarate + H2O <-> L-malate  (cytosol)
   Genes: 1053215.3.1994_36.peg or 1053215.3.556_34.peg

13. (S)-Malate:FAD oxidoreductase, irreversible (MALFADOi)
   FAD + L-malate -> FADH2 + Oxaloacetate  (cytosol)
   Genes: IGU_RS17325 or WP_000069138.1

14. Malate Dehydrogenase (MDH), EC 1.1.1.299, 1.1.1.37
   L-malate + NAD+ <-> H+ + NADH + Oxaloacetate  (cytosol)
   Genes: 1053215.3.5478_38.peg

15. ITP oxaloacetate carboxy lyase adding ITP phosphoenolpyruvate forming, irreversible (OAACLi)
   ITP(3-) + Oxaloacetate -> CO2 + IDP(3-) + Phosphoenolpyruvate  (cytosol)
   Genes: IGU_RS21215 or WP_000911753.1

16. Oxaloacetate synthase, reversible (OAASr), EC 2.3.3.1, 2.3.3.3, 4.1.3.7
   Citrate + CoA + H+ <-> Acetyl-CoA + H2O + Oxaloacetate  (cytosol)
   Genes: 1053215.3.5480.peg

17. phosphoenolpyruvate carboxykinase (PPCK), EC 4.1.1.49
   ATP + Oxaloacetate -> ADP + CO2 + Phosphoenolpyruvate  (cytosol)
   Genes: IGU_RS25830

18. Malate dehydrogenase (ubiquinone 8 as acceptor) (MDH2), EC 1.1.5.4
   L-malate + Ubiquinone-8 -> Oxaloacetate + Ubiquinol-8  (cytosol)
   Genes: 1053215.3.4025_40.peg

19. Malate dehydrogenase (menaquinone 8 as acceptor) (MDH3), EC 1.1.5.4
   L-malate + Menaquinone 8 -> Menaquinol 8 + Oxaloacetate  (cytosol)
   Genes: 1053215.3.4025_40.peg

20. malic enzyme (NAD) (ME1), EC 1.1.1.38
   L-malate + NAD+ -> CO2 + NADH + Pyruvate  (cytosol)
   Genes: IGU_RS07320 or WP_002100899.1

21. succinate dehydrogenase (irreversible) (menaquinone8) (SUCDimq)
   Menaquinone 8 + Succinate -> Fumarate + Menaquinol 8  (cytosol)
   Genes: 1053215.3.5399_28.peg or 1053215.3.5400_27.peg or 1053215.3.5401_32.peg

22. succinyl-CoA synthetase (ADP-forming) (SUCOAS), EC 6.2.1.5
   ATP + CoA + Succinate <-> ADP + phosphate + Succinyl-CoA  (cytosol)
   Genes: 1053215.3.4664_20.peg or 1053215.3.4665_21.peg

23. succinyl-CoA:enzyme N6-(dihydrolipoyl)lysine S-succinyltransferase, irreversible (r0556ci)
   dihydrolipoamide + Succinyl-CoA -> S-Succinyldihydrolipoamide + CoA  (cytosol)
   Genes: 1053215.3.1529_12.peg or 1053215.3.1530_11.peg

24. Citrate Lyase (CITL), EC 4.1.3.6
   Citrate -> Acetate + Oxaloacetate  (cytosol)

25. succinate dehyrdogenase (SUCD4), EC 1.3.99.1
   FADH2 + Ubiquinone-8 <-> FAD + Ubiquinol-8  (cytosol)
   Genes: ((IGU_RS24510 or WP_000676750.1) and IGU_RS24505) or (IGU_RS24515 or WP_001053553.1)

Genes: 1053215.3.1529_12.peg, 1053215.3.1530_11.peg, IGU_RS19695, WP_000238558.1, 1053215.3.1994_36.peg, 1053215.3.556_34.peg, 1053215.3.5479_7.peg, 1053215.3.1331_41.peg, IGU_RS17325, WP_000069138.1, 1053215.3.5478_38.peg, 1053215.3.4025_40.peg, IGU_RS07320, WP_002100899.1, IGU_RS21215, WP_000911753.1, 1053215.3.5480.peg, 1053215.3.4603_14.peg, IGU_RS25830, IGU_RS24515, WP_001053553.1, IGU_RS24510, WP_000676750.1, IGU_RS24505, 1053215.3.5399_28.peg, 1053215.3.5400_27.peg, 1053215.3.5401_32.peg, 1053215.3.4664_20.peg, 1053215.3.4665_21.peg